Model Exported from COBRA Toolbox (emilpaulitz/PCM): genome-scale metabolic model of an organism or community that the file does not name
File Brachypodium_distachyon.pcm.v1.xml in the GitHub repository emilpaulitz/PCM.

The model has 1215 reactions, 1178 metabolites and 1012 genes. Metabolites by compartment: chloroplast 895, chloroplastMembrane 97, plastoglobuli 96, cytosol 77, outerChloroplastEnvelopeMembrane 12, thylakoidLumen 1.

Subsystems (reactions, genes):
- SLIME pseudo reaction: 210, 0
- Reactions with no subsystem: 94, 176
- transport: 82, 5
- export: 52, 0
- 2-Oxocarboxylic acid metabolism: 49, 45
- Nucleotide metabolism: 41, 44
- Purine metabolism: 41, 58
- fatty acid synthesis: 38, 11
- Pyrimidine metabolism: 27, 70
- Arginine and proline metabolism: 25, 54
- Cysteine and methionine metabolism: 25, 27
- import: 25, 0
- Starch and sucrose metabolism: 23, 41
- porphyrin and chlorophyll metabolism: 23, 22
- Carotenoid metabolism: 23, 4
- Valine, leucine and isoleucine biosynthesis: 21, 16
- terpenoid backbone biosynthesis: 21, 33
- exchange: 21, 0
- Pyruvate metabolism: 20, 39
- lipid remodeling, cold stress: 20, 1
- Aminoacyl-tRNA biosynthesis: 19, 4
- Calvin-Benson cycle: 18, 36
- Glycolysis / Gluconeogenesis: 17, 35
- Alanine, aspartate and glutamate metabolism: 16, 34
- Valine, leucine and isoleucine degradation: 16, 40
- galactolipid synthesis, prokaryotic pathway: 16, 2
- Glycine, serine and threonine metabolism: 15, 22
- Ubiquinone and other terpenoid-quinone biosynthesis: 15, 5
- Phenylalanine, tyrosine and tryptophan biosynthesis: 14, 13
- pseudo reaction: 13, 0
- Pantothenate and CoA biosynthesis: 13, 18
- Riboflavin metabolism: 12, 8
- Nicotinate and nicotinamide metabolism: 12, 42
- Fructose and mannose metabolism: 11, 29
- Galactose metabolism: 11, 11
- Phylloquinone biosynthesis: 11, 1
- Butanoate metabolism: 10, 27
- MetaCyc:glycolysis I (from glucose 6-phosphate): 10, 20
- Propanoate metabolism: 10, 16
- MetaCyc:Calvin-Benson-Bassham cycle: 10, 23
- Glyoxylate and dicarboxylate metabolism: 9, 13
- MetaCyc:gluconeogenesis I: 9, 18
- MetaCyc:glycolysis II (from fructose 6-phosphate): 9, 18
- Histidine metabolism: 9, 6
- MetaCyc:L-arginine biosynthesis II (acetyl cycle): 9, 11
- Glucosinolate biosynthesis: 9, 3
- Water-water cycle: 8, 52
- Lysine biosynthesis: 8, 5
- MetaCyc:Rubisco shunt: 8, 18
- MetaCyc:glycolysis IV: 8, 17
- Pentose phosphate pathway: 8, 10
- Oxidative phosphate pentose cycle: 8, 8
- MetaCyc:L-histidine biosynthesis: 8, 4
- MetaCyc:methylerythritol phosphate pathway II: 8, 12
- Strigol biosynthesis: 8, 4
- MetaCyc:L-valine biosynthesis: 7, 9
- Lightreactions: 7, 63
- Glutathione metabolism: 7, 7
- photorespiration: 7, 13
- Shikimate Pathway: 7, 9
- MetaCyc:2-carboxy-1,4-naphthoquinol biosynthesis: 7, 1
- MetaCyc:sucrose biosynthesis II: 6, 14
- MetaCyc:L-lysine biosynthesis VI: 6, 5
- MetaCyc:NAD de novo biosynthesis I: 6, 7
- MetaCyc:sucrose biosynthesis I (from photosynthesis): 6, 19
- MetaCyc:L-leucine biosynthesis: 6, 5
- MetaCyc:methylerythritol phosphate pathway I: 6, 10
- IMP synthesis: 6, 7
- galactolipid synthesis, eukaryotic pathway: 6, 2
- terpenoid backbone biosynthesis, MEP/DOXP pathway: 6, 8
- THF biosynthesis: 6, 0
- Tryptophan metabolism: 6, 36
- MetaCyc:vitamin E biosynthesis (tocopherols): 6, 4
- MetaCyc:1,4-dihydroxy-2-naphthoate biosynthesis II (plants): 6, 1
- Biosynthesis of various nucleotide sugars: 6, 16
- Nitrogen metabolism: 5, 5
- C5-Branched dibasic acid metabolism: 5, 5
- MetaCyc:L-citrulline biosynthesis: 5, 5
- MetaCyc:UDP-N-acetyl-D-glucosamine biosynthesis II: 5, 9
- MetaCyc:flavin biosynthesis I (bacteria and plants): 5, 5
- MetaCyc:L-tryptophan biosynthesis: 5, 6
- Inositol phosphate metabolism: 5, 5
- MetaCyc:urea cycle: 5, 6
- MetaCyc:inosine-5'-phosphate biosynthesis II: 5, 7
- MetaCyc:UMP biosynthesis I: 5, 7
- MetaCyc:chorismate biosynthesis from 3-dehydroquinate: 5, 3
- ABA precursors: 5, 0
- MetaCyc:D-galactose degradation I (Leloir pathway): 5, 4
- starch synthesis: 5, 16
- MetaCyc:tetrahydrofolate biosynthesis II: 5, 4
- Biotin metabolism: 5, 3
- MetaCyc:adenosine nucleotides degradation I: 5, 10
- MetaCyc:NAD salvage (plants): 5, 37
- MetaCyc:nitrogen remobilization from senescing leaves: 4, 7
- MetaCyc:glucose and glucose-1-phosphate degradation: 4, 3
- MetaCyc:guanosine ribonucleotides de novo biosynthesis: 4, 2
- glycerophospholipid metabolism: 4, 6
- MetaCyc:gamma-glutamyl cycle (plant pathway): 4, 5
- MetaCyc:5-aminoimidazole ribonucleotide biosynthesis I: 4, 1
- MetaCyc:L-arginine biosynthesis I (via L-ornithine): 4, 5
- MetaCyc:L-leucine degradation I: 4, 14
- MetaCyc:L-valine degradation I: 4, 25
- Fatty acid metabolism: 4, 4
- MetaCyc:L-isoleucine degradation I: 4, 13
- MetaCyc:tetrapyrrole biosynthesis I (from glutamate): 4, 5
- MetaCyc:L-ornithine biosynthesis I: 4, 5
- MetaCyc:starch biosynthesis: 4, 13
- MetaCyc:sucrose degradation II (sucrose synthase): 4, 5
- MetaCyc:3,8-divinyl-chlorophyllide a biosynthesis I (aerobic, light-dependent): 4, 5
- MetaCyc:heme b biosynthesis I (aerobic): 4, 5
- MetaCyc:dTDP-beta-L-rhamnose biosynthesis: 4, 5
- MetaCyc:stachyose degradation: 4, 6
- starch degradation: 4, 8
- cytokinin biosynthesis: 4, 0
- Plastoquinone biosynthesis: 4, 6
- MetaCyc:pyrimidine deoxyribonucleotides de novo biosynthesis I: 4, 1
- MetaCyc:pyrimidine deoxyribonucleotides de novo biosynthesis II: 4, 1
- Porphyrin metabolism: 4, 5
- Vitamin B6 metabolism: 4, 3
- Pinene, camphor and geraniol degradation: 4, 7
- Tyrosine metabolism: 4, 20
- MetaCyc:NAD salvage pathway V (PNC V cycle): 4, 35
- Ascorbate and aldarate metabolism: 4, 17
- MetaCyc:adenosine ribonucleotides de novo biosynthesis: 3, 0
- MetaCyc:pyrimidine ribonucleotides interconversion: 3, 1
- MetaCyc:GDP-alpha-D-glucose biosynthesis: 3, 3
- MetaCyc:sucrose degradation III (sucrose invertase): 3, 3
- MetaCyc:TCA cycle II (plants and fungi): 3, 5
- MetaCyc:TCA cycle variation V (plant): 3, 5
- MetaCyc:L-serine biosynthesis I: 3, 5
- MetaCyc:L-phenylalanine degradation III: 3, 17
- MetaCyc:pentose phosphate pathway (non-oxidative branch) I: 3, 4
- MetaCyc:mevalonate pathway I (eukaryotes and bacteria): 3, 6
- MetaCyc:photorespiration I: 3, 8
- MetaCyc:photorespiration III: 3, 8
- MetaCyc:ornithine-citrulline shuttle: 3, 6
- MetaCyc:L-phenylalanine biosynthesis II: 3, 2
- MetaCyc:L-isoleucine biosynthesis I (from threonine): 3, 5
- MetaCyc:L-Ndelta-acetylornithine biosynthesis: 3, 2
- MetaCyc:L-arginine degradation VI (arginase 2 pathway): 3, 2
- MetaCyc:assimilatory sulfate reduction II: 3, 1
- sulfur assimilation: 3, 1
- MetaCyc:D-galactose detoxification: 3, 6
- diacylglycerol synthesis, chloroplast: 3, 0
- glycerolipid metabolism: 3, 9
- MetaCyc:NAD(P)/NADPH interconversion: 3, 6
- Exchange and demand reactions: 3, 0
- MetaCyc:L-tyrosine degradation I: 3, 14
- MetaCyc:phytyl diphosphate biosynthesis: 3, 2
- MetaCyc:phylloquinol biosynthesis: 3, 1
- MetaCyc:pyridoxal 5'-phosphate salvage I: 3, 1
- MetaCyc:pyridoxal 5'-phosphate salvage II (plants): 3, 1
- MetaCyc:uracil degradation I (reductive): 3, 2
- MetaCyc:ketogenesis: 3, 8
- MetaCyc:coenzyme A biosynthesis II (eukaryotic): 3, 4
- Thiamine metabolism: 3, 1
- Chlorocyclohexane and chlorobenzene degradation: 3, 3
- MetaCyc:S-methyl-5-thio-alpha-D-ribose 1-phosphate degradation I: 3, 5
- MetaCyc:allantoin degradation to ureidoglycolate II (ammonia producing): 3, 5
- Cyanoamino acid metabolism: 3, 10
- MetaCyc:L-glutamate degradation IV: 3, 12
- MetaCyc:5-deoxystrigol biosynthesis: 3, 3
- MetaCyc:Inorganic Nitrogen Assimilation: 2, 4
- MetaCyc:ammonia assimilation cycle II: 2, 4
- MetaCyc:glutamate-glutamine shuttle: 2, 4
- MetaCyc:glyoxylate cycle: 2, 2
- MetaCyc:L-homoserine biosynthesis: 2, 3
- MetaCyc:CMP phosphorylation: 2, 1
- MetaCyc:pentose phosphate pathway (oxidative branch) I: 2, 4
- MetaCyc:glutathione biosynthesis: 2, 1
- Sulfur metabolism: 2, 3
- MetaCyc:beta-alanine biosynthesis II: 2, 3
- MetaCyc:purine deoxyribonucleosides salvage: 2, 1
- MetaCyc:L-citrulline degradation: 2, 3
- MetaCyc:L-threonine biosynthesis: 2, 3
- MetaCyc:3-dehydroquinate biosynthesis I: 2, 6
- MetaCyc:GDP-mannose biosynthesis: 2, 4
- MetaCyc:L-proline biosynthesis III (from L-ornithine): 2, 1
- Selenocompound metabolism: 2, 4
- MetaCyc:beta-carotene biosynthesis: 2, 1
- MetaCyc:L-methionine biosynthesis II: 2, 1
- MetaCyc:S-adenosyl-L-methionine salvage II: 2, 2
- MetaCyc:violaxanthin, antheraxanthin and zeaxanthin interconversion: 2, 0
- MetaCyc:neoxanthin biosynthesis: 2, 0
- Lysine degradation: 2, 5
- MetaCyc:UDP-alpha-D-glucose biosynthesis: 2, 2
- MetaCyc:cyanate degradation: 2, 2
- MetaCyc:assimilatory sulfate reduction IV: 2, 1
- NAD synthesis: 2, 2
- pyruvate decarboxylation: 2, 5
- lysine synthesis: 2, 1
- lysophosphatidic acid synthesis, chloroplast: 2, 1
- phosphatidic acid synthesis, chloroplast: 2, 0
- phosphatidylglycerol synthesis, chloroplast: 2, 1
- sulfolipid synthesis, prokaryotic pathway: 2, 1
- MetaCyc:alpha-linolenate metabolites biosynthesis: 2, 1
- MetaCyc:trans, trans-farnesyl diphosphate biosynthesis: 2, 0
- MetaCyc:alpha-carotene biosynthesis: 2, 2
- MetaCyc:4-aminobenzoate biosynthesis I: 2, 0
- MetaCyc:nitric oxide biosynthesis I (plants): 2, 1
- MetaCyc:gamma-glutamyl cycle: 2, 4
- MetaCyc:lysine degradation II: 2, 4
- MetaCyc:pyrimidine deoxyribonucleotide phosphorylation: 2, 1
- MetaCyc:trans-lycopene biosynthesis II (oxygenic phototrophs and green sulfur bacteria): 2, 2
- MetaCyc:L-arginine degradation I (arginase pathway): 2, 2
- Salicylic acid biosynthesis: 2, 0
- MetaCyc:mannitol degradation II: 2, 7
- MetaCyc:UTP and CTP dephosphorylation I: 2, 2
- Zeatin biosynthesis: 2, 1
- MetaCyc:phosphopantothenate biosynthesis I: 2, 3
- Degradation of aromatic compounds: 2, 2
- Phosphonate and phosphinate metabolism: 2, 4
- Styrene degradation: 2, 37
- MetaCyc:mannitol biosynthesis: 2, 4
- Steroid biosynthesis: 2, 14
- MetaCyc:pseudouridine degradation: 2, 9
- MetaCyc:allantoin degradation to glyoxylate II: 2, 3
- MetaCyc:biotin biosynthesis from 8-amino-7-oxononanoate I: 2, 2
- Polyketide sugar unit biosynthesis: 2, 3
- MetaCyc:6-hydroxymethyl-dihydropterin diphosphate biosynthesis I: 2, 4
- Phenylpropanoid biosynthesis: 2, 8
- MetaCyc:allantoin degradation to ureidoglycolate I (urea producing): 2, 2
- MetaCyc:4-aminobutanoate degradation I: 2, 5
- MetaCyc:S-methyl-5'-thioadenosine degradation I: 2, 4
- MetaCyc:cyanide detoxification I: 2, 6
- Pentose and glucuronate interconversions: 2, 5
- Sphingolipid metabolism: 2, 5
- MetaCyc:L-glutamate biosynthesis V: 1, 1
- MetaCyc:glutathione-peroxide redox reactions: 1, 1
- MetaCyc:UTP and CTP de novo biosynthesis: 1, 1
- MetaCyc:ethanol degradation II: 1, 3
- MetaCyc:L-glutamine degradation I: 1, 2
- MetaCyc:reactive oxygen species degradation: 1, 1
- MetaCyc:superoxide radicals degradation: 1, 1
- MetaCyc:malate-oxaloacetate shuttle II: 1, 1
- MetaCyc:L-aspartate biosynthesis: 1, 4
- MetaCyc:L-aspartate degradation I: 1, 4
- MetaCyc:glycerol-3-phosphate shuttle: 1, 0
- MetaCyc:L-cysteine biosynthesis I: 1, 3
- MetaCyc:adenosine deoxyribonucleotides de novo biosynthesis I: 1, 1
- MetaCyc:photosynthesis light reactions I (plastocyanin): 1, 2
- MetaCyc:L-phenylalanine biosynthesis III (cytosolic, plants): 1, 2
- MetaCyc:L-tyrosine biosynthesis II: 1, 0
- MetaCyc:gallate biosynthesis: 1, 0
- MetaCyc:L-proline biosynthesis I (from L-glutamate): 1, 0
- MetaCyc:L-proline degradation I: 1, 0
- MetaCyc:seleno-amino acid biosynthesis (plants): 1, 3
- MetaCyc:abscisic acid biosynthesis: 1, 0
- MetaCyc:ascorbate glutathione cycle: 1, 6
- MetaCyc:CO2 fixation into oxaloacetate (anaplerotic): 1, 1
- MetaCyc:sulfate activation for sulfonation: 1, 0
- UMP synthesis: 1, 2
- MetaCyc:L-glutamine biosynthesis I: 1, 3
- MetaCyc:ammonia assimilation cycle I: 1, 3
- glutamine synthesis: 1, 3
- THF recycling: 1, 1
- MetaCyc:nitrate reduction II (assimilatory): 1, 1
- nitrate assimilation: 1, 1
- PRPP synthesis: 1, 3
- MetaCyc:UDP-alpha-D-galactose biosynthesis: 1, 0
- UDP-galactose synthesis: 1, 0
- CDP-diacylglycerol synthesis, chloroplast: 1, 1
- phosphatidylglycerophosphate synthesis, chloroplast: 1, 0
- MetaCyc:sulfoquinovosyl diacylglycerol biosynthesis: 1, 6
- lipid remodeling, heat shock stress: 1, 0
- MetaCyc:jasmonic acid biosynthesis: 1, 1
- MetaCyc:traumatin and (Z)-3-hexen-1-yl acetate biosynthesis: 1, 1
- oxylipin metabolism: 1, 1
- MetaCyc:geranyl diphosphate biosynthesis: 1, 0
- MetaCyc:polyisoprenoid biosynthesis: 1, 0
- MetaCyc:geranylgeranyl diphosphate biosynthesis: 1, 0
- MetaCyc:plaunotol biosynthesis: 1, 0
- Redox cofactors: 1, 0
- MetaCyc:lutein biosynthesis: 1, 1
- MetaCyc:L-asparagine biosynthesis I: 1, 0
- MetaCyc:trans-zeatin biosynthesis: 1, 0
- MetaCyc:adenine and adenosine salvage II: 1, 1
- MetaCyc:3-(4-hydroxyphenyl)pyruvate biosynthesis: 1, 4
- MetaCyc:glutathione degradation: 1, 2
- MetaCyc:phytate degradation I: 1, 3
- MetaCyc:D-myo-inositol (1,4,5)-trisphosphate degradation: 1, 3
- MetaCyc:myo-inositol biosynthesis: 1, 3
- MetaCyc:guanosine deoxyribonucleotides de novo biosynthesis I: 1, 1
- MetaCyc:lysine degradation III: 1, 3
- MetaCyc:detoxification of reactive carbonyls in chloroplasts: 1, 3
- MetaCyc:methylglyoxal degradation III: 1, 3
- MetaCyc:methylglyoxal degradation I: 1, 5
- MetaCyc:methylglyoxal degradation VIII: 1, 5
- Carotenoid biosynthesis: 1, 1
- alpha-Linolenic acid metabolism: 1, 1
- MetaCyc:D-sorbitol degradation I: 1, 1
- MetaCyc:nonaprenyl diphosphate biosynthesis I: 1, 2
- MetaCyc:putrescine biosynthesis III: 1, 1
- MetaCyc:salicylate biosynthesis I: 1, 0
- MetaCyc:salicylate biosynthesis II: 1, 0
- MetaCyc:pyrimidine nucleobases salvage I: 1, 1
- MetaCyc:pyrimidine salvage pathway: 1, 1
- MetaCyc:vitamin E biosynthesis (tocotrienols): 1, 1
- MetaCyc:putrescine biosynthesis I: 1, 1
- Benzoate degradation: 1, 1
- MetaCyc:adenine and adenosine salvage VI: 1, 2
- MetaCyc:thiamine diphosphate biosynthesis IV (eukaryotes): 1, 1
- MetaCyc:L-ornithine biosynthesis II: 1, 1
- MetaCyc:guanosine nucleotides degradation I: 1, 2
- MetaCyc:guanosine nucleotides degradation II: 1, 2
- MetaCyc:eumelanin biosynthesis: 1, 3
- Isoquinoline alkaloid biosynthesis: 1, 1
- MetaCyc:salidroside biosynthesis: 1, 5
- MetaCyc:cytokinin-O-glucosides biosynthesis: 1, 1
- Biosynthesis of unsaturated fatty acids: 1, 2
- Retinol metabolism: 1, 1
- MetaCyc:hexaprenyl diphosphate biosynthesis: 1, 2
- MetaCyc:homocysteine and cysteine interconversion: 1, 2
- MetaCyc:heptaprenyl diphosphate biosynthesis: 1, 2
- Steroid degradation: 1, 5
- MetaCyc:plastoquinol-9 biosynthesis I: 1, 1
- Sesquiterpenoid and triterpenoid biosynthesis: 1, 1
- Flavonoid biosynthesis: 1, 5
- MetaCyc:octaprenyl diphosphate biosynthesis: 1, 13
- MetaCyc:L-arginine degradation X (arginine monooxygenase pathway): 1, 28
- MetaCyc:indole-3-acetate biosynthesis II: 1, 28
- MetaCyc:pyrimidine deoxyribonucleotides dephosphorylation: 1, 0
- MetaCyc:1D-myo-inositol hexakisphosphate biosynthesis III (Spirodela polyrrhiza): 1, 0
- MetaCyc:UDP-beta-L-arabinose biosynthesis I (from UDP-alpha-D-xylose): 1, 4
- MetaCyc:tetrahydrofolate biosynthesis I: 1, 0
- MetaCyc:UDP-alpha-D-galacturonate biosynthesis I (from UDP-D-glucuronate): 1, 9
- MetaCyc:phosphatidylethanolamine biosynthesis II: 1, 5
- MetaCyc:pyrimidine ribonucleosides salvage I: 1, 2
- MetaCyc:pyrimidine ribonucleosides salvage II: 1, 2
- MetaCyc:UDP-alpha-D-xylose biosynthesis: 1, 9
- MetaCyc:urea degradation II: 1, 1
- MetaCyc:GDP-L-fucose biosynthesis II (from L-fucose): 1, 2
- Aminobenzoate degradation: 1, 0
- MetaCyc:VTC2 cycle: 1, 3
- MetaCyc:UDP-alpha-D-galacturonate biosynthesis II (from D-galacturonate): 1, 2
- Steroid hormone biosynthesis: 1, 16
- Anthocyanin biosynthesis: 1, 22
- MetaCyc:anthocyanidin modification (Arabidopsis): 1, 22
- MetaCyc:GDP-L-fucose biosynthesis I (from GDP-D-mannose): 1, 2
- MetaCyc:L-asparagine degradation I: 1, 8
- MetaCyc:guanine and guanosine salvage III: 1, 0
- MetaCyc:4-aminobutanoate degradation IV: 1, 3
- MetaCyc:pyruvate fermentation to (S)-lactate: 1, 2
- MetaCyc:pyrimidine deoxyribonucleosides salvage: 1, 2
- MetaCyc:heme a biosynthesis: 1, 1
- Lipopolysaccharide biosynthesis: 1, 2
- MetaCyc:fructose 2,6-bisphosphate biosynthesis: 1, 4
- MetaCyc:cyanide degradation: 1, 2
- MetaCyc:cinnamate esters biosynthesis: 1, 19
- MetaCyc:D-mannose degradation I: 1, 2
- MetaCyc:coniferin metabolism: 1, 0
- MetaCyc:glycerol degradation I: 1, 2
- MetaCyc:UDP-beta-L-rhamnose biosynthesis: 1, 3
- MetaCyc:L-serine biosynthesis II: 1, 2
- MetaCyc:UDP-alpha-D-glucuronate biosynthesis (from myo-inositol): 1, 1
- MetaCyc:trehalose biosynthesis I: 1, 13
- MetaCyc:glycine biosynthesis: 1, 2
- MetaCyc:UDP-alpha-D-glucuronate biosynthesis (from UDP-glucose): 1, 4
- MetaCyc:L-methionine degradation I (to L-homocysteine): 1, 2
- MetaCyc:sphingolipid biosynthesis (plants): 1, 3

Biomass reaction BiomassRxn (biomass): 5 H2O, water + 10 Adenosine 5-triphosphate + Nicotinamide adenine dinucleotide + 6 Nicotinamide adenine dinucleotide phosphate - reduced + 2.5 O2, oxygen + Glucose + 5 H+, proton + Pigments + Proteins + Lipid + Starch, X+5 glucose units + Secondary metabolites and precursors prod. in chloroplast => 5 Nicotinamide adenine dinucleotide phosphate + 10 Adenosine 5-diphosphate + 10 Orthophosphate

Biomass reaction PigmentPool (biomass): 0.1305 beta-Carotene + [PR010401] Chlorophyll_a + 0.3212 [PR010401] Chlorophyll_b + 0.0112 Zeaxanthin + 0.0112 Antheraxanthin + 0.1497 Lutein + 0.0596 neoxanthin + 0.0112 Violaxanthin => Pigments